Tetrahydrobiopterin metabolism in Klebsiella pneumoniae subsp pneumoniae KPNIH17
Subsystem of AGORA2 Klebsiella pneumoniae subsp pneumoniae KPNIH17, a genome-scale metabolic model of Klebsiella pneumoniae subsp pneumoniae KPNIH17, version 2.01. It holds 3 reactions and 2 genes.
Reactions are grouped by the subsystem they have in other AGORA2 strains.

- 6,7-dihydrobiopterin + H+ + NADH → NAD+ + 5,6,7,8-tetrahydrobiopterin in the cytoplasm. 6, 7-Dihydropteridine Reductase (EC 1.5.1.34), encoded by KPNIH17_RS09560.
- GTP + H2O → 7,8-dihydroneopterin 3-triphosphate(4-) + Formate + H+ in the cytoplasm. GTP Cyclohydrolase I (EC 3.5.4.16), encoded by 1128951.3.101_1.peg.
- 6,7-dihydrobiopterin + H+ + NADPH → NADP+ + 5,6,7,8-tetrahydrobiopterin in the cytoplasm. NADPH:6, 7-Dihydropteridine Oxidoreductase Ec:1.5.1.34, encoded by KPNIH17_RS09560.

Genes: KPNIH17_RS09560, 1128951.3.101_1.peg